Cofactor and Prosthetic Group Biosynthesis in an organism or community that the file does not name
Subsystem of YT_bin_21_pep (JianfengLiu1/Biohydrogen_GEMs_iMeta), a genome-scale metabolic model of an organism or community that the file does not name. It holds 54 reactions and 29 genes.
The model file names no subsystems; reactions are grouped by the subsystem or pathway that their identifiers have in BiGG, VMH, KEGG or MetaCyc, so a group may be only a fragment of its pathway.

1. 4-amino-2-methyl-5-phosphomethylpyrimidine synthetase (AMPMS2)
   5-amino-1-(5-phospho-D-ribosyl)imidazole + H2O + NAD+ -> 4-Amino-2-methyl-5-phosphomethylpyrimidine + 2 Formate + 3 H+ + NADH  (cytosol)

2. Phosphomethylpyrimidine kinase (PMPK), EC 2.7.4.7
   4-Amino-2-methyl-5-phosphomethylpyrimidine + ATP -> 2-Methyl-4-amino-5-hydroxymethylpyrimidine diphosphate + ADP  (cytosol)
   Genes: YT_bin_21_GM000441

3. Thiamine-phosphate diphosphorylase (TMPPP), EC 2.5.1.3
   2-Methyl-4-amino-5-hydroxymethylpyrimidine diphosphate + 4-Methyl-5-(2-phosphoethyl)-thiazole + H+ -> Diphosphate + Thiamin monophosphate  (cytosol)

4. Thiamine-phosphate kinase (TMPK), EC 2.7.4.16
   ATP + Thiamin monophosphate -> ADP + Thiamine diphosphate  (cytosol)

5. Aspartate 1-decarboxylase (ASP1DC), EC 4.1.1.11, 4.1.1.15
   L-Aspartate + H+ -> Beta-Alanine + CO2  (cytosol)
   Genes: YT_bin_21_GM000178

6. Pantothenate synthase (PANTS), EC 6.3.2.1
   Beta-Alanine + ATP + (R)-Pantoate -> AMP + H+ + (R)-Pantothenate + Diphosphate  (cytosol)
   Genes: YT_bin_21_GM000179

7. Pantothenate kinase (PNTK), EC 2.7.1.33
   ATP + (R)-Pantothenate -> D-4'-Phosphopantothenate + ADP + H+  (cytosol)
   Genes: YT_bin_21_GM000088

8. Phosphopantothenate-cysteine ligase (PPNCL2), EC 6.3.2.5
   D-4'-Phosphopantothenate + CTP + L-Cysteine -> N-((R)-4-Phosphopantothenoyl)-L-cysteine + CMP + H+ + Diphosphate  (cytosol)
   Genes: YT_bin_21_GM000082

9. Phosphopantothenoylcysteine decarboxylase (PPCDC), EC 4.1.1.36
   N-((R)-4-Phosphopantothenoyl)-L-cysteine + H+ -> CO2 + Pantetheine 4'-phosphate  (cytosol)
   Genes: YT_bin_21_GM000082

10. Pantetheine-phosphate adenylyltransferase (PTPATi), EC 2.7.7.3
   ATP + H+ + Pantetheine 4'-phosphate -> Dephospho-CoA + Diphosphate  (cytosol)

11. Dephospho-CoA kinase (DPCOAK), EC 2.7.1.24
   ATP + Dephospho-CoA -> ADP + CoA + H+  (cytosol)
   Genes: YT_bin_21_GM001376

12. 3,4-Dihydroxy-2-butanone-4-phosphate synthase (DB4PS), EC 4.1.99.12
   D-Ribulose 5-phosphate -> 3,4-dihydroxy-2-butanone 4-phosphate + Formate  (cytosol)
   Genes: YT_bin_21_GM001066

13. Riboflavin synthase (RBFSa), EC 2.5.1.78, 2.5.1.9
   4-(1-D-Ribitylamino)-5-aminouracil + 3,4-dihydroxy-2-butanone 4-phosphate -> 6,7-Dimethyl-8-(1-D-ribityl)lumazine + 2 H2O + Phosphate  (cytosol)
   Genes: YT_bin_21_GM000641

14. Riboflavin synthase (RBFSb), EC 2.5.1.9
   2 6,7-Dimethyl-8-(1-D-ribityl)lumazine -> 4-(1-D-Ribitylamino)-5-aminouracil + Riboflavin C17H20N4O6  (cytosol)
   Genes: YT_bin_21_GM000641

15. Riboflavin kinase (RBFK), EC 2.7.1.26
   ATP + Riboflavin C17H20N4O6 -> ADP + FMN C17H19N4O9P + H+  (cytosol)

16. FMN reductase (FMNRx2), EC 1.5.1.-, 1.5.1.38, 1.5.1.39
   FMN C17H19N4O9P + H+ + NADPH -> Reduced FMN + NADP+  (cytosol)

17. FMN adenylyltransferase (FMNAT), EC 2.7.7.2
   ATP + FMN C17H19N4O9P + H+ -> FAD + Diphosphate  (cytosol)

18. Guanosine 3'-diphosphate 5'-triphosphate 3'-diphosphatase (GDPTPDP), EC 3.1.7.2
   Guanosine 3'-diphosphate 5'-triphosphate + H2O -> GTP + Diphosphate  (cytosol)
   Genes: YT_bin_21_GM000420

19. GTP cyclohydrolase I (GTPCI), EC 3.5.4.16
   GTP + H2O -> 2-Amino-4-hydroxy-6-(erythro-1,2,3-trihydroxypropyl)dihydropteridine triphosphate + Formate + H+  (cytosol)
   Genes: YT_bin_21_GM000473

20. GTP cyclohydrolase II (25drapp) (GTPCII2), EC 3.5.4.25
   GTP + 3 H2O -> 2,5-Diamino-6-(ribosylamino)-4-(3H)-pyrimidinone 5'-phosphate + Formate + 2 H+ + Diphosphate  (cytosol)
   Genes: YT_bin_21_GM001066

21. Diaminohydroxyphosphoribosylaminopryrimidine deaminase (25drapp) (DHPPDA2), EC 3.5.4.26
   2,5-Diamino-6-(ribosylamino)-4-(3H)-pyrimidinone 5'-phosphate + H2O + H+ -> 5-Amino-6-(5'-phosphoribosylamino)uracil + Ammonium  (cytosol)
   Genes: YT_bin_21_GM000008

22. 5-amino-6-(5-phosphoribosylamino)uracil reductase (APRAUR), EC 1.1.1.193
   5-Amino-6-(5'-phosphoribosylamino)uracil + H+ + NADPH -> 5-Amino-6-(5'-phosphoribitylamino)uracil + NADP+  (cytosol)
   Genes: YT_bin_21_GM000008

23. Pyrimidine phosphatase (PMDPHT), EC 3.1.3.-, 3.1.3.104
   5-Amino-6-(5'-phosphoribitylamino)uracil + H2O -> 4-(1-D-Ribitylamino)-5-aminouracil + Phosphate  (cytosol)

24. Lipoyl-adenylate protein ligase (LIPAMPL)
   Lipoyl-AMP -> AMP + Lipoate (protein bound)  (cytosol)
   Genes: YT_bin_21_GM000663

25. L threonine kinase (LTHRK), EC 2.7.1.177
   ATP + L-Threonine -> ADP + H+ + L-Threonine O-3-phosphate  (cytosol)
   Genes: YT_bin_21_GM000052

26. 3-methyl-2-oxobutanoate hydroxymethyltransferase (MOHMT), EC 2.1.2.11
   3-Methyl-2-oxobutanoate + H2O + 5,10-Methylenetetrahydrofolate -> 2-Dehydropantoate + 5,6,7,8-Tetrahydrofolate  (cytosol)
   Genes: YT_bin_21_GM000808

27. 2-dehydropantoate 2-reductase (DPR), EC 1.1.1.169
   2-Dehydropantoate + H+ + NADPH -> NADP+ + (R)-Pantoate  (cytosol)

28. Dihydrofolate reductase (DHFR), EC 1.5.1.3
   7,8-Dihydrofolate + H+ + NADPH <-> NADP+ + 5,6,7,8-Tetrahydrofolate  (cytosol)
   Genes: YT_bin_21_GM001261 or YT_bin_21_GM001378

29. NAD diphosphatase (NADDP), EC 3.6.1.22, 3.6.1.9
   H2O + NAD+ -> AMP + 2 H+ + NMN  (cytosol)
   Genes: YT_bin_21_GM001049

30. Nicotinamide-nucleotide amidase (NMNDA), EC 3.5.1.42
   H2O + NMN -> Ammonium + Nicotinate D-ribonucleotide  (cytosol)
   Genes: YT_bin_21_GM000855

31. Naphthoate synthase (NPHS), EC 4.1.3.36
   O-Succinylbenzoyl-CoA -> CoA + 1,4-Dihydroxy-2-naphthoate  (cytosol)

32. 1,4-dihydroxy-2-naphthoate octaprenyltransferase (DHNAOT)
   1,4-Dihydroxy-2-naphthoate + All-trans-Octaprenyl diphosphate -> 2-Demethylmenaquinone 8 + CO2 + H+ + Diphosphate  (cytosol)

33. S-adenosylmethione:2-demethylmenaquinone methyltransferase (AMMQT8_2)
   2-Demethylmenaquinone 8 + S-Adenosyl-L-methionine -> S-Adenosyl-L-homocysteine + H+ + Menaquinone 8  (cytosol)

34. Guanosine-3',5'-bis(diphosphate) 3'-diphosphatase (PPGPPDP), EC 3.1.7.2
   H2O + Guanosine 3',5'-bis(diphosphate) -> GDP + Diphosphate  (cytosol)
   Genes: YT_bin_21_GM000420

35. Pyridoxine kinase (PYDXNK), EC 2.7.1.35
   ATP + Pyridoxine -> ADP + H+ + Pyridoxine 5'-phosphate  (cytosol)
   Genes: YT_bin_21_GM000441

36. Pyridoxine 5'-phosphate oxidase (anaerboic (PDX5PO2)
   NAD+ + Pyridoxine 5'-phosphate -> H+ + NADH + Pyridoxal 5'-phosphate  (cytosol)

37. Quinolinate synthase (QULNS), EC 2.5.1.72
   Dihydroxyacetone phosphate + Iminoaspartate -> 2 H2O + Phosphate + Quinolinate  (cytosol)
   Genes: YT_bin_21_GM000993

38. Nicotinate-nucleotide diphosphorylase (carboxylating) (NNDPR), EC 2.4.2.19
   2 H+ + 5-Phospho-alpha-D-ribose 1-diphosphate + Quinolinate -> CO2 + Nicotinate D-ribonucleotide + Diphosphate  (cytosol)
   Genes: YT_bin_21_GM000145

39. 4-aminobenzoate synthase (ADCL), EC 4.1.3.38
   4-amino-4-deoxychorismate -> 4-Aminobenzoate + H+ + Pyruvate  (cytosol)

40. 1-deoxy-D-xylulose 5-phosphate synthase (DXPS), EC 2.2.1.7
   Glyceraldehyde 3-phosphate + H+ + Pyruvate -> CO2 + 1-deoxy-D-xylulose 5-phosphate  (cytosol)
   Genes: YT_bin_21_GM000933

41. 1-deoxy-D-xylulose reductoisomerase (DXPRIi), EC 1.1.1.267
   1-deoxy-D-xylulose 5-phosphate + H+ + NADPH -> 2-C-methyl-D-erythritol 4-phosphate + NADP+  (cytosol)
   Genes: YT_bin_21_GM001147

42. 2-C-methyl-D-erythritol 4-phosphate cytidylyltransferase (MEPCT), EC 2.7.7.60
   2-C-methyl-D-erythritol 4-phosphate + CTP + H+ -> 4-(cytidine 5'-diphospho)-2-C-methyl-D-erythritol + Diphosphate  (cytosol)
   Genes: YT_bin_21_GM000563

43. 4-(cytidine 5'-diphospho)-2-C-methyl-D-erythritol kinase (CDPMEK), EC 2.7.1.148
   4-(cytidine 5'-diphospho)-2-C-methyl-D-erythritol + ATP -> 2-phospho-4-(cytidine 5'-diphospho)-2-C-methyl-D-erythritol + ADP + H+  (cytosol)
   Genes: YT_bin_21_GM001420

44. 2-C-methyl-D-erythritol 2,4-cyclodiphosphate synthase (MECDPS), EC 4.6.1.12
   2-phospho-4-(cytidine 5'-diphospho)-2-C-methyl-D-erythritol -> 2-C-methyl-D-erythritol 2,4-cyclodiphosphate + CMP  (cytosol)
   Genes: YT_bin_21_GM000565

45. 2C-methyl-D-erythritol 2,4 cyclodiphosphate dehydratase (MECDPDH2)
   2-C-methyl-D-erythritol 2,4-cyclodiphosphate + NADH -> 1-hydroxy-2-methyl-2-(E)-butenyl 4-diphosphate + H2O + NAD+  (cytosol)

46. 1-hydroxy-2-methyl-2-(E)-butenyl 4-diphosphate reductase (dmpp) (DMPPS), EC 1.17.1.2
   1-hydroxy-2-methyl-2-(E)-butenyl 4-diphosphate + H+ + NADH -> Dimethylallyl diphosphate + H2O + NAD+  (cytosol)
   Genes: YT_bin_21_GM000955

47. Dimethylallyltranstransferase (DMATT), EC 2.5.1.1
   Dimethylallyl diphosphate + Isopentenyl diphosphate -> Geranyl diphosphate + Diphosphate  (cytosol)
   Genes: YT_bin_21_GM000995

48. Geranyltranstransferase (GRTT), EC 2.5.1.10
   Geranyl diphosphate + Isopentenyl diphosphate -> Farnesyl diphosphate + Diphosphate  (cytosol)
   Genes: YT_bin_21_GM000995

49. Undecaprenyl diphosphate synthase (UDCPDPS), EC 2.5.1.31
   Farnesyl diphosphate + 8 Isopentenyl diphosphate + H+ -> 8 Diphosphate + Undecaprenyl diphosphate  (cytosol)
   Genes: YT_bin_21_GM001291

50. 1-hydroxy-2-methyl-2-(E)-butenyl 4-diphosphate reductase (ipdp) (IPDPS), EC 1.17.1.2
   1-hydroxy-2-methyl-2-(E)-butenyl 4-diphosphate + H+ + NADH -> H2O + Isopentenyl diphosphate + NAD+  (cytosol)
   Genes: YT_bin_21_GM000955

51. Thiazole phosphate synthesis (THZPSN)
   ATP + L-Cysteine + 1-deoxy-D-xylulose 5-phosphate + L-Tyrosine -> 4-Hydroxy-benzyl alcohol + 4-Methyl-5-(2-phosphoethyl)-thiazole + L-Alanine + AMP + CO2 + H2O + H+ + Diphosphate  (cytosol)
   Genes: YT_bin_21_GM000612

52. PDBL_3
   Dihydroxyacetone phosphate + L-Glutamine + D-Ribulose 5-phosphate -> L-Glutamate + 3 H2O + H+ + Phosphate + Pyridoxal 5'-phosphate  (cytosol)

53. Dihydrofolate synthase (DHFS), EC 6.3.2.12, 6.3.2.17
   ATP + Dihydropteroate + L-Glutamate -> ADP + 7,8-Dihydrofolate + H+ + Phosphate  (cytosol)

54. Chorismate pyruvate lyase (CHRPL), EC 4.1.3.40
   Chorismate -> 4-Hydroxybenzoate + Pyruvate  (cytosol)

Genes: YT_bin_21_GM000008, YT_bin_21_GM000178, YT_bin_21_GM001420, YT_bin_21_GM001066, YT_bin_21_GM001261, YT_bin_21_GM001378, YT_bin_21_GM000995, YT_bin_21_GM000955, YT_bin_21_GM001376, YT_bin_21_GM001147, YT_bin_21_GM000933, YT_bin_21_GM000420, YT_bin_21_GM000473, YT_bin_21_GM000663, YT_bin_21_GM000052, YT_bin_21_GM000565, YT_bin_21_GM000563, YT_bin_21_GM000808, YT_bin_21_GM001049, YT_bin_21_GM000855, YT_bin_21_GM000145, YT_bin_21_GM000179, YT_bin_21_GM000441, YT_bin_21_GM000088, YT_bin_21_GM000082, YT_bin_21_GM000993, YT_bin_21_GM000641, YT_bin_21_GM000612, YT_bin_21_GM001291